MetaCyc:chorismate biosynthesis from 3-dehydroquinate in Arabidopsis thaliana
Subsystem of Model Exported from COBRA Toolbox (emilpaulitz/PCM), a genome-scale metabolic model of Arabidopsis thaliana. It holds 5 reactions and 3 genes.

- 3-Dehydroquinate <-> H2O, water + 3-Dehydroshikimate in the chloroplast. 3-dehydroquinate hydro-lyase (EC 4.2.1.10), no gene assigned.
- NADPH + H+, proton + 3-Dehydroshikimate -> NADP+ + Shikimate in the chloroplast. shikimate:NADP+ 3-oxidoreductase (EC 1.1.1.25, 1.1.1.282), no gene assigned.
- Adenosine 5-triphosphate + Shikimate -> Adenosine 5-diphosphate + H+, proton + Shikimate 3-phosphate in the chloroplast. SA kinase (EC 2.7.1.71), no gene assigned.
- Phosphoenolpyruvate + Shikimate 3-phosphate <-> Orthophosphate + 5-Enolpyruvyl-shikimate-3-phosphate in the chloroplast. phosphoenolpyruvate:3-phosphoshikimate 5-O-(1-carboxyvinyl)-transferase (EC 2.5.1.19), encoded by LOC116265601 or LOC116266273.
- 5-Enolpyruvyl-shikimate-3-phosphate -> Orthophosphate + Chorismate in the chloroplast. 5-O-(1-Carboxyvinyl)-3-phosphoshikimate phosphate-lyase (chorismate-forming) (EC 4.2.3.5), encoded by LOC116252836.